Gut microbiome atlas model msp_0385: Lipopolysaccharide biosynthesis
Organism: [Ruminococcaceae] bacterium D16 / Clostridiales bacterium Choco116 (metagenomic species pangenome msp_0385)
3 reactions.
The model file names no subsystems; reactions are grouped by the subsystem or pathway that their identifiers have in BiGG, VMH, KEGG or MetaCyc, so a group may be only a fragment of its pathway.

reaction | equation | compartment | EC | gene rule | PMID
D-glycero-D-manno-heptose 7-phosphate kinase | ATP + D-Glycero-D-manno-heptose7-phosphate => ADP + D-Glycero-D-manno-heptose1-7-bisphosphate | cytosol | 2.7.-.-, 2.7.1.- | - | -
(R)-3-Hydroxytetradecanoly-[acyl-carrier-protein]:UDP-N-acetyl- | UDP-N-acetylglucosamine + HMA => UDP-3-O-(beta-hydroxymyristoyl)-N-acetylglucosamine + ACP | cytosol | 2.3.1.129 | - | -
UDP-3-O-acetylglucosamine deacetylase | H2O + UDP-3-O-(beta-hydroxymyristoyl)-N-acetylglucosamine => Acetate + UDP-3-O-(beta-hydroxymyristoyl)-D-glucosamine | cytosol | 3.5.1.- | - | -